One subsystem of EMBL GEMs Odoribacter laneus YIT 12061, a genome-scale metabolic model of Odoribacter laneus YIT 12061: 15 reactions and 15 genes.
The model file names no subsystems; reactions are grouped by the subsystem or pathway that their identifiers have in BiGG, VMH, KEGG or MetaCyc, so a group may be only a fragment of its pathway.

reaction | equation | compartment | EC | gene rule | PMID
Allantoate amidinohydrolase  reversible | Allantoate + H2O <=> (-)-Ureidoglycolate + Urea | cytosol | 3.5.3.4 | - | -
N-Formyl-L-glutamate amidohydrolase | H2O + N-Formyl-L-glutamate => Formate + L-Glutamate + 2 H+ | cytosol | 3.5.1.68 | - | -
Histidinol-phosphate transaminase | L-Glutamate + 3-(Imidazol-4-yl)-2-oxopropyl phosphate => 2-Oxoglutarate + L-Histidinol phosphate | cytosol | 2.6.1.9 | HMPREF9449_RS07045 [WP_009136563_1] or WP_009136848.1 | -
Histidinol-phosphatase | H2O + L-Histidinol phosphate => L-Histidinol + Phosphate | cytosol | 3.1.3.15 | HMPREF9449_RS03865 [WP_009135921_1] or hisB [WP_009136847_1] or HMPREF9449_RS03855 [WP_040611606_1] | -
Histidinol dehydrogenase | H2O + L-Histidinol + 2 NAD+ => 3 H+ + L-Histidine + 2 NADH | cytosol | 1.1.1.23 | hisD [WP_009136849_1] | -
Histidase r | L-Histidine => Ammonium + Urocanate | cytosol | 4.3.1.3 | hutH [WP_009137973_1] | -
Urocanase | H2O + Urocanate => 4-Imidazolone-5-propanoate | cytosol | 4.2.1.49 | HMPREF9449_RS01535 [WP_009135463_1] | -
Imidazolonepropionase | H2O + 4-Imidazolone-5-propanoate => H+ + N-Formimidoyl-L-glutamate | cytosol | 3.5.2.7 | hutI [WP_009136115_1] | -
Phosphoribosylpyrophosphate synthetase | ATP + Alpha-D-Ribose 5-phosphate <=> AMP + H+ + 5-Phospho-alpha-D-ribose 1-diphosphate | cytosol | 2.7.6.1 | HMPREF9449_RS11860 [WP_009137504_1] | -
ATP phosphoribosyltransferase | ATP + 5-Phospho-alpha-D-ribose 1-diphosphate => Diphosphate + 1-(5-Phosphoribosyl)-ATP | cytosol | 2.4.2.17 | hisG [WP_009136850_1] | -
Phosphoribosyl-ATP pyrophosphatase | H2O + 1-(5-Phosphoribosyl)-ATP => H+ + Diphosphate + 1-(5-Phosphoribosyl)-AMP | cytosol | 3.6.1.31 | hisIE [WP_009136843_1] or hisD [WP_009136849_1] | -
Phosphoribosyl-AMP cyclohydrolase | H2O + 1-(5-Phosphoribosyl)-AMP => 1-(5-Phosphoribosyl)-5-[(5-phosphoribosylamino)methylideneamino]imidazole-4-carboxamide | cytosol | 3.5.4.19 | hisIE [WP_009136843_1] or hisD [WP_009136849_1] | -
1-(5-phosphoribosyl)-5-[(5-phosphoribosylamino)methylideneamino)imidazole-4-carboxamide isomerase | 1-(5-Phosphoribosyl)-5-[(5-phosphoribosylamino)methylideneamino]imidazole-4-carboxamide <=> 5-[(5-phospho-1-deoxyribulos-1-ylamino)methylideneamino]-1-(5-phosphoribosyl)imidazole-4-carboxamide | cytosol | 5.3.1.16 | hisA [WP_009136845_1] | -
Imidazole-glycerol-3-phosphate synthase | L-Glutamine + 5-[(5-phospho-1-deoxyribulos-1-ylamino)methylideneamino]-1-(5-phosphoribosyl)imidazole-4-carboxamide => 5-Amino-1-(5-Phospho-D-ribosyl)imidazole-4-carboxamide + D-erythro-1-(Imidazol-4-yl)glycerol 3-phosphate + L-Glutamate + H+ | cytosol | 4.1.3.- | hisF [WP_009136844_1] or (hisF [WP_009136844_1] and hisH [WP_009136846_1]) | -
Imidazoleglycerol-phosphate dehydratase | D-erythro-1-(Imidazol-4-yl)glycerol 3-phosphate => H2O + 3-(Imidazol-4-yl)-2-oxopropyl phosphate | cytosol | 4.2.1.19 | hisB [WP_009136847_1] | -

Genes: hisG, hutH, hisD, HMPREF9449_RS03865, hisB, HMPREF9449_RS03855, HMPREF9449_RS07045, WP_009136848.1, hisF, hisH, hutI, hisIE, hisA, HMPREF9449_RS11860, HMPREF9449_RS01535

Subsystem: Histidine metabolism